De Novo Triacylglycerol Biosynthesis TG(22:0/18:1(9Z)/20:4(8Z,11Z,14Z,17Z)) (PW135775)

Organism: Mus musculus
Category: Metabolic
Propagated by homology from PW020591

Summary:
A triglyceride (TG, triacylglycerol, TAG, or triacylglyceride) is an ester derived from glycerol and three fatty acids. Triglycerides are the main constituents of body fat in humans and other animals, as well as vegetable fat. They are also present in the blood to enable the bidirectional transference of adipose fat and blood glucose from the liver, and are a major component of human skin oils. (Wikipedia) De novo biosynthesis of triglycerides is also known as the phosphatidic acid pathway, and it is mainly associated with the liver and adipose tissue. All membrane-localized enzymes are coloured dark green in the image. First, dihydroxyacetone phosphate (or glycerone phosphate) from glycolysis is used by the cytosolic enzyme glycerol-3-phosphate dehydrogenase [NAD(+)] to synthesize sn-glycerol 3-phosphate. Second, the mitochondrial outer membrane enzyme glycerol-3-phosphate acyltransferase esterifies an acyl-group to the sn-1 position of sn-glycerol 3-phosphate to form 1-acyl-sn-glycerol 3-phosphate (lysophosphatidic acid or LPA). The next three steps are localized to the endoplasmic reticulum membrane. The enzyme 1-acyl-sn-glycerol-3-phosphate acyltransferase converts LPA into phosphatidic acid (1,2-diacyl-sn-glycerol 3-phosphate) by esterifying an acyl-group to the sn-2 position of the glycerol backbone. Next, magnesium-dependent phosphatidate phosphatase catalyzes the conversion of phosphatidic acid into diacylglycerol. Last, the enzyme diacylglycerol O-acyltransferase synthesizes triacylglycerol from diacylglycerol and a fatty acyl-CoA.

Reactions among these elements:
1. Dihydroxyacetone phosphate + NADH => Glycerol 3-phosphate + NAD; enzyme: Glycerol-3-phosphate dehydrogenase [NAD(+)], cytoplasmic (Gpd1)
2. Docosanoyl-CoA + Glycerol 3-phosphate => Coenzyme A + LysoPA(22:0/0:0); enzyme: Glycerol-3-phosphate acyltransferase (Gpam)
3. LysoPA(22:0/0:0) + Oleoyl-CoA => Coenzyme A + PA(22:0/18:1(9Z)); enzyme: 1-Acyl-sn-glycerol-3-phosphate acyltransferase
4. PA(22:0/18:1(9Z)) + Water => DG(22:0/18:1(9Z)/0:0) + Phosphate; enzyme: Phosphatidate phosphatase
5. DG(22:0/18:1(9Z)/0:0) + Eicosatetraenoyl-CoA => TG(22:0/18:1(9Z)/20:4(8Z,11Z,14Z,17Z)) + Coenzyme A; enzyme: Diacylglycerol O-acyltransferase

Proteins:
Glycerol-3-phosphate dehydrogenase [NAD(+)], cytoplasmic (Gpd1, P13707)

Metabolites:
Coenzyme A; DG(22:0/18:1(9Z)/0:0); Dihydroxyacetone phosphate; Docosanoyl-CoA; Eicosatetraenoyl-CoA; Glycerol 3-phosphate; Hydrogen Ion; LysoPA(22:0/0:0); NAD; NADH; Oleoyl-CoA; PA(22:0/18:1(9Z)); Phosphate; TG(22:0/18:1(9Z)/20:4(8Z,11Z,14Z,17Z)); Water